Transport, extracellular in an organism or community that the file does not name
Subsystem of iLF517_blood.smbl (St659/SodalisFBAEvolution), a genome-scale metabolic model of an organism or community that the file does not name. It holds 33 reactions.
The model file names no subsystems; reactions are grouped by the subsystem or pathway that their identifiers have in BiGG, VMH, KEGG or MetaCyc, so a group may be only a fragment of its pathway.

1. 4 aminobutyrate reversible transport in via proton symport
   4-Aminobutanoate [extracellular space] + H+ [extracellular space] → 4-Aminobutanoate [cytosol] + H+ [cytosol]

2. Acetaldehyde reversible transport
   Acetaldehyde [extracellular space] ⇌ Acetaldehyde [cytosol]

3. N-acetyl-D-mannosamine transport via PTS
   N-Acetyl-D-mannosamine [extracellular space] + Phosphoenolpyruvate [cytosol] → N-Acetyl-D-mannosamine 6-phosphate [cytosol] + Pyruvate [cytosol]

4. Acetate reversible transport via proton symport
   Acetate [extracellular space] + H+ [extracellular space] → Acetate [cytosol] + H+ [cytosol] Closed in the default model.

5. L alanine reversible transport via proton symport
   L-Alanine [extracellular space] + H+ [extracellular space] → L-Alanine [cytosol] + H+ [cytosol] Closed in the default model.

6. Alanine-Sodium symporter
   L-Alanine [extracellular space] + Sodium [extracellular space] → L-Alanine [cytosol] + Sodium [cytosol]

7. L aspartate reversible transport via proton symport
   L-Aspartate [extracellular space] + H+ [extracellular space] → L-Aspartate [cytosol] + H+ [cytosol]

8. CO2 transporter via diffusion
   CO2 [extracellular space] ⇌ CO2 [cytosol]

9. Deoxyadenosine transport in via proton symport
   Deoxyadenosine [extracellular space] + H+ [extracellular space] → Deoxyadenosine [cytosol] + H+ [cytosol]

10. Deoxycytidine transport in via proton symport
   Deoxycytidine [extracellular space] + H+ [extracellular space] → Deoxycytidine [cytosol] + H+ [cytosol]

11. Deoxyuridine transport in via proton symport
   Deoxyuridine [extracellular space] + H+ [extracellular space] → Deoxyuridine [cytosol] + H+ [cytosol]

12. Ethanol reversible transport via proton symport
   Ethanol [extracellular space] + H+ [extracellular space] ⇌ Ethanol [cytosol] + H+ [cytosol]

13. Formate transport via diffusion
   Formate [extracellular space] ⇌ Formate [cytosol]

14. Fructose transport via PEP:Pyr PTS (f6p generating)
   D-Fructose [extracellular space] + Phosphoenolpyruvate [cytosol] → D-Fructose 6-phosphate [cytosol] + Pyruvate [cytosol]

15. L-fucose transport via proton symport
   L-Fucose [extracellular space] + H+ [extracellular space] ⇌ L-Fucose [cytosol] + H+ [cytosol]

16. Glyceraldehyde facilitated diffusion
   D-Glyceraldehyde [extracellular space] → D-Glyceraldehyde [cytosol] Closed in the default model.

17. Glycolate transport via proton symport, reversible
   Glycolate C2H3O3 [extracellular space] + H+ [extracellular space] ⇌ Glycolate C2H3O3 [cytosol] + H+ [cytosol]

18. Glycerol transport via channel
   Glycerol [cytosol] → Glycerol [extracellular space] Closed in the default model.

19. Glycine reversible transport via proton symport
   Glycine [extracellular space] + H+ [extracellular space] → Glycine [cytosol] + H+ [cytosol] Closed in the default model.

20. Guanine transport
   Guanine [extracellular space] ⇌ Guanine [cytosol]

21. H2O transport via diffusion
   H2O [extracellular space] ⇌ H2O [cytosol]

22. Hypoxanthine transport
   Hypoxanthine [extracellular space] ⇌ Hypoxanthine [cytosol]

23. Potassium reversible transport  via proton symport
   H+ [extracellular space] + Potassium [extracellular space] ⇌ H+ [cytosol] + Potassium [cytosol]

24. L lysine reversible transport via proton symport
   H+ [extracellular space] + L-Lysine [extracellular space] ⇌ H+ [cytosol] + L-Lysine [cytosol]

25. Nicotinic acid transport
   Nicotinate [extracellular space] → Nicotinate [cytosol] Closed in the default model.

26. Ammonia reversible transport
   Ammonium [extracellular space] ⇌ Ammonium [cytosol]

27. NMN transport via NMN glycohydrolase, EC 3.2.2.14
   H2O [cytosol] + NMN C11H14N2O8P [extracellular space] → H+ [cytosol] + Nicotinamide [cytosol] + Alpha-D-Ribose 5-phosphate [cytosol] Closed in the default model.

28. O2 transport  diffusion
   O2 [extracellular space] ⇌ O2 [cytosol]

29. Phosphate reversible transport via symport
   H+ [extracellular space] + Phosphate [extracellular space] ⇌ H+ [cytosol] + Phosphate [cytosol]

30. Pyruvate transport in via proton symport
   H+ [extracellular space] + Pyruvate [extracellular space] → H+ [cytosol] + Pyruvate [cytosol] Closed in the default model.

31. Urea transport via facilitate diffusion
   Urea CH4N2O [extracellular space] ⇌ Urea CH4N2O [cytosol]

32. Uridine transport in via proton symport
   H+ [extracellular space] + Uridine [extracellular space] → H+ [cytosol] + Uridine [cytosol]

33. Xanthine reversible transport
   Xanthine [extracellular space] → Xanthine [cytosol] Closed in the default model.